KBase model GCF_000016765.1: Benzoate degradation
Organism: Rhizorhabdus wittichii RW1
9 reactions and 19 genes.
The model file names no subsystems; reactions are grouped by the subsystem or pathway that their identifiers have in BiGG, VMH, KEGG or MetaCyc, so a group may be only a fragment of its pathway.

reaction | equation | compartment | EC | gene rule | PMID
(S)-3-Hydroxybutanoyl-CoA:NADP+ oxidoreductase | NADP + (S)-3-Hydroxybutyryl-CoA <-> NADPH + H+ + Acetoacetyl-CoA | cytosol | 1.1.1.157 | SWIT_RS14665 and SWIT_RS26940 and SWIT_RS03750 | -
benzoate 1,2-dioxygenase | NADH + O2 + H+ + Benzoate -> NAD + cis-1,2-dihydroxybenzoate | cytosol | 1.14.12.10 | SWIT_RS13385 | -
(1R,6S)-1,6-dihydroxycyclohexa-2,4-diene-1-carboxylate:NAD+ oxidoreductase (decarboxylating) | NAD + cis-1,2-dihydroxybenzoate -> NADH + CO2 + Catechol | cytosol | 1.3.1.25 | SWIT_RS13390 | -
Catechol:oxygen 1,2-oxidoreductase(decyclizing) | O2 + Catechol -> 2 H+ + cis,cis-Muconate | cytosol | 1.13.11.1 | SWIT_RS04980 and SWIT_RS26870 | -
Protocatechuate:oxygen 3,4-oxidoreductase (decyclizing) | O2 + Protocatechuate -> 2 H+ + 3-Carboxy-cis,cis-muconate | cytosol | 1.13.11.3 | SWIT_RS05460 or SWIT_RS05465 | -
2-Carboxy-2,5-dihydro-5-oxofuran-2-acetate lyase (decyclizing) | 4-Carboxymuconolactone <-> H+ + 3-Carboxy-cis,cis-muconate | cytosol | 5.5.1.2 | SWIT_RS05455 | -
4-Carboxymuconolactone carboxy-lyase | H+ + 4-Carboxymuconolactone -> CO2 + 3-oxoadipate-enol-lactone | cytosol | 4.1.1.44 | SWIT_RS26780 and SWIT_RS01555 and SWIT_RS12575 and SWIT_RS05450 | -
4-Carboxymethylbut-3-en-4-olide enol-lactonohydrolase | H2O + 3-oxoadipate-enol-lactone -> H+ + 3-Oxoadipate | cytosol | 3.1.1.24 | SWIT_RS21325 and SWIT_RS26780 and SWIT_RS27360 and SWIT_RS05450 and SWIT_RS07745 and SWIT_RS04985 and SWIT_RS26835 | -
rxn03898 | NADPH + O2 + H+ + Benzoate -> NADP + cis-1,2-dihydroxybenzoate | cytosol | 1.14.12.10 | SWIT_RS13385 | -

Genes: SWIT_RS14665, SWIT_RS26940, SWIT_RS03750, SWIT_RS13390, SWIT_RS04980, SWIT_RS26870, SWIT_RS13385, SWIT_RS05460, SWIT_RS05465, SWIT_RS26780, SWIT_RS01555, SWIT_RS12575, SWIT_RS05450, SWIT_RS05455, SWIT_RS21325, SWIT_RS27360, SWIT_RS07745, SWIT_RS04985, SWIT_RS26835